A KEGG organism pathway
Organism: Agathobaculum sp. NTUH-O15-33 (Prokaryotes > Bacteria > Clostridia > Agathobaculum)
Genes are placed on KEGG's reference pathway by orthology. The organism may not use every step.

[Reaction sequence 1 (genes listed for only part of it)]
(1) IMP => Xanthosine 5'-phosphate. IMP + NAD+ + H2O <=> Xanthosine 5'-phosphate + NADH + H+ (R01130, EC 1.1.1.205). Catalysed by IMP dehydrogenase: RWV98_13890.
(2) Xanthosine 5'-phosphate => GMP. ATP + Xanthosine 5'-phosphate + Ammonia <=> AMP + Diphosphate + GMP (R01230, EC 6.3.5.2). Catalysed by GMP synthase (glutamine-hydrolysing): guaA (RWV98_09545), guaA (RWV98_09565). Alternatively: ATP + Xanthosine 5'-phosphate + L-Glutamine + H2O <=> AMP + Diphosphate + GMP + L-Glutamate (R01231, EC 6.3.5.2). Catalysed by GMP synthase (glutamine-hydrolysing): guaA.
(3) GMP <=> GDP. ATP + GMP <=> ADP + GDP (R00332, EC 2.7.4.8). Catalysed by guanylate kinase: gmk (RWV98_03660).
(4) GDP <=> GTP. Reaction R00330. No gene is listed for this step.

[Reaction sequence 2 (genes listed for only part of it)]
(1) AMP => IMP. Reaction R00181. No gene is listed for this step.
(2) IMP => Inosine. IMP + H2O <=> Inosine + Orthophosphate (R01126, EC 3.1.3.5). Catalysed by 5'-nucleotidase: RWV98_02415.
(3) From the substrate of step 1: AMP => Adenosine. AMP + H2O <=> Adenosine + Orthophosphate (R00183, EC 3.1.3.5). Catalysed by 5'-nucleotidase: RWV98_02415.
(4) Adenosine => Inosine. Adenosine + H2O <=> Inosine + Ammonia (R01560, EC 3.5.4.4). Catalysed by purine-nucleoside/S-methyl-5'-thioadenosine phosphorylase / adenosine deaminase: pgeF (RWV98_01510).
(5) Inosine <=> Hypoxanthine. Inosine + Orthophosphate <=> Hypoxanthine + alpha-D-Ribose 1-phosphate (R01863, EC 2.4.2.1). Catalysed by purine-nucleoside phosphorylase: RWV98_12130; purine-nucleoside/S-methyl-5'-thioadenosine phosphorylase / adenosine deaminase: pgeF.
(6) Hypoxanthine => Xanthine. Reaction R01768 or R01769. No gene is listed for this step.
(7) Xanthine => Urate. Reaction R02103 or R02107. No gene is listed for this step.

[Reaction sequence 3 (genes listed for only part of it)]
(1) IMP => N6-(1,2-Dicarboxyethyl)-AMP. GTP + IMP + L-Aspartate <=> GDP + Orthophosphate + N6-(1,2-Dicarboxyethyl)-AMP (R01135, EC 6.3.4.4). Catalysed by adenylosuccinate synthase: RWV98_01545.
(2) N6-(1,2-Dicarboxyethyl)-AMP => AMP. N6-(1,2-Dicarboxyethyl)-AMP <=> Fumarate + AMP (R01083, EC 4.3.2.2). Catalysed by adenylosuccinate lyase: purB (RWV98_03730).
(3) AMP <=> ADP. ATP + AMP <=> 2 ADP (R00127, EC 2.7.4.3). Catalysed by adenylate kinase: RWV98_03355.
(4) ADP <=> ATP. Reaction R00331. No gene is listed for this step.

[Reaction sequence 4 (genes listed for only part of it)]
(1) GMP => Guanosine. GMP + H2O <=> Guanosine + Orthophosphate (R01227, EC 3.1.3.5). Catalysed by 5'-nucleotidase: RWV98_02415.
(2) Guanosine <=> Guanine. Guanosine + Orthophosphate <=> Guanine + alpha-D-Ribose 1-phosphate (R02147, EC 2.4.2.1). Catalysed by purine-nucleoside phosphorylase: RWV98_12130; purine-nucleoside/S-methyl-5'-thioadenosine phosphorylase / adenosine deaminase: pgeF.
(3) Guanine => Xanthine. Reaction R01676. No gene is listed for this step.
(4) Xanthine => Urate. Reaction R02103 or R02107. No gene is listed for this step.

[Further reactions]
- ADP => dADP. dADP + Thioredoxin disulfide + H2O <=> Thioredoxin + ADP (R02017, EC 1.17.4.1). Catalysed by ribonucleoside-diphosphate reductase alpha chain: RWV98_07820.
- GDP => dGDP. dGDP + Thioredoxin disulfide + H2O <=> GDP + Thioredoxin (R02019, EC 1.17.4.1). Catalysed by ribonucleoside-diphosphate reductase alpha chain: RWV98_07820.
- CDP => dCDP. dCDP + Thioredoxin disulfide + H2O <=> Thioredoxin + CDP (R02024, EC 1.17.4.1). Catalysed by ribonucleoside-diphosphate reductase alpha chain: RWV98_07820.
- UDP <=> dUDP. dUDP + Thioredoxin disulfide + H2O <=> Thioredoxin + UDP (R02018, EC 1.17.4.1). Catalysed by ribonucleoside-diphosphate reductase alpha chain: RWV98_07820.
- dUTP => dUMP. dUTP + H2O <=> dUMP + Diphosphate (R02100, EC 3.6.1.23). Catalysed by dUTP diphosphatase: RWV98_10180.
- dUMP => dTMP. 5,10-Methylenetetrahydrofolate + dUMP + NADPH + H+ <=> Tetrahydrofolate + dTMP + NADP+ (R06613, EC 2.1.1.148). Catalysed by thymidylate synthase (FAD): thyX (RWV98_09405).
- UMP <=> UDP. ATP + UMP <=> ADP + UDP (R00158, EC 2.7.4.22). Catalysed by uridylate kinase: pyrH (RWV98_08585).
- Adenine => Hypoxanthine. Adenine + H2O <=> Hypoxanthine + Ammonia (R01244, EC 3.5.4.2). Catalysed by adenine deaminase: RWV98_09945.
- Hypoxanthine => IMP. IMP + Diphosphate <=> Hypoxanthine + 5-Phospho-alpha-D-ribose 1-diphosphate (R01132, EC 2.4.2.8). Catalysed by hypoxanthine phosphoribosyltransferase: hpt (RWV98_13355).
- dGTP => Deoxyguanosine. dGTP + H2O <=> Deoxyguanosine + Triphosphate (R01856, EC 3.1.5.1). Catalysed by dGTPase: RWV98_13845.
- dGMP => Deoxyguanosine. dGMP + H2O <=> Deoxyguanosine + Orthophosphate (R01968, EC 3.1.3.5). Catalysed by 5'-nucleotidase: RWV98_02415.
- Deoxyguanosine <=> Guanine. Deoxyguanosine + Orthophosphate <=> Guanine + 2-Deoxy-D-ribose 1-phosphate (R01969, EC 2.4.2.1). Catalysed by purine-nucleoside phosphorylase: RWV98_12130.
- Guanine => GMP. GMP + Diphosphate <=> Guanine + 5-Phospho-alpha-D-ribose 1-diphosphate (R01229, EC 2.4.2.22, 2.4.2.8). Catalysed by hypoxanthine phosphoribosyltransferase: hpt; xanthine phosphoribosyltransferase: RWV98_06425.
- dGMP <=> dGDP. ATP + dGMP <=> ADP + dGDP (R02090, EC 2.7.4.8). Catalysed by guanylate kinase: gmk.
- Uracil => UMP. UMP + Diphosphate <=> Uracil + 5-Phospho-alpha-D-ribose 1-diphosphate (R00966, EC 2.4.2.9). Catalysed by uracil phosphoribosyltransferase: upp (RWV98_14460); pyrimidine operon attenuation protein / uracil phosphoribosyltransferase: pyrR (RWV98_01185).
- UMP => Uridine. UMP + H2O <=> Uridine + Orthophosphate (R00963, EC 3.1.3.5). Catalysed by 5'-nucleotidase: RWV98_02415.
- Uridine => UMP. ATP + Uridine <=> ADP + UMP (R00964, EC 2.7.1.48). Catalysed by uridine kinase: RWV98_11130.
- Uridine => UMP. GTP + Uridine <=> GDP + UMP (R00968, EC 2.7.1.48). Catalysed by uridine kinase: RWV98_11130.
- Uridine <=> Uracil. Uridine + Orthophosphate <=> Uracil + alpha-D-Ribose 1-phosphate (R01876, EC 2.4.2.3). Catalysed by uridine phosphorylase: udp (RWV98_15025).
- CMP => Cytidine. CMP + H2O <=> Cytidine + Orthophosphate (R00511, EC 3.1.3.5). Catalysed by 5'-nucleotidase: RWV98_02415.
- Cytidine => CMP. ATP + Cytidine <=> ADP + CMP (R00513, EC 2.7.1.48). Catalysed by uridine kinase: RWV98_11130.
- CMP <=> CDP. ATP + CMP <=> ADP + CDP (R00512, EC 2.7.4.25). Catalysed by CMP/dCMP kinase: cmk (RWV98_12220).
- Cytidine => CMP. GTP + Cytidine <=> GDP + CMP (R00517, EC 2.7.1.48). Catalysed by uridine kinase: RWV98_11130.
- dCMP => dUMP. dCMP + H2O <=> dUMP + Ammonia (R01663, EC 3.5.4.12). Catalysed by dCMP deaminase: RWV98_00330.
- dUMP => Deoxyuridine. dUMP + H2O <=> Deoxyuridine + Orthophosphate (R02102, EC 3.1.3.5). Catalysed by 5'-nucleotidase: RWV98_02415.
- dCMP => Deoxycytidine. dCMP + H2O <=> Deoxycytidine + Orthophosphate (R01664, EC 3.1.3.5). Catalysed by 5'-nucleotidase: RWV98_02415.
- dCMP <=> dCDP. ATP + dCMP <=> ADP + dCDP (R01665, EC 2.7.4.25). Catalysed by CMP/dCMP kinase: cmk.
- dCTP => dUTP. dCTP + H2O <=> dUTP + Ammonia (R02325, EC 3.5.4.13). Catalysed by dCTP deaminase: dcd (RWV98_09535).
- dTMP => Thymidine. dTMP + H2O <=> Thymidine + Orthophosphate (R01569, EC 3.1.3.5). Catalysed by 5'-nucleotidase: RWV98_02415.
- Adenosine <=> Adenine. Adenosine + Orthophosphate <=> Adenine + alpha-D-Ribose 1-phosphate (R01561, EC 2.4.2.1). Catalysed by purine-nucleoside phosphorylase: RWV98_12130; purine-nucleoside/S-methyl-5'-thioadenosine phosphorylase / adenosine deaminase: pgeF.
- Xanthine => Xanthosine 5'-phosphate. Xanthosine 5'-phosphate + Diphosphate <=> Xanthine + 5-Phospho-alpha-D-ribose 1-diphosphate (R02142, EC 2.4.2.22, 2.4.2.8). Catalysed by hypoxanthine phosphoribosyltransferase: hpt; xanthine phosphoribosyltransferase: RWV98_06425.
- Xanthosine 5'-phosphate => Xanthosine. Xanthosine 5'-phosphate + H2O <=> Xanthosine + Orthophosphate (R02719, EC 3.1.3.5). Catalysed by 5'-nucleotidase: RWV98_02415.
- Xanthosine <=> Xanthine. Xanthosine + Orthophosphate <=> Xanthine + alpha-D-Ribose 1-phosphate (R02297, EC 2.4.2.1). Catalysed by purine-nucleoside phosphorylase: RWV98_12130.
- ATP => dATP. ATP + Formate <=> dATP + CO2 + H2O (R11634, EC 1.1.98.6). Catalysed by ribonucleoside-triphosphate reductase (formate): RWV98_14495.
- GTP => dGTP. GTP + Formate <=> dGTP + CO2 + H2O (R11633, EC 1.1.98.6). Catalysed by ribonucleoside-triphosphate reductase (formate): RWV98_14495.
- UTP => dUTP. UTP + Formate <=> dUTP + CO2 + H2O (R11635, EC 1.1.98.6). Catalysed by ribonucleoside-triphosphate reductase (formate): RWV98_14495.
- CTP => dCTP. CTP + Formate <=> dCTP + CO2 + H2O (R11636, EC 1.1.98.6). Catalysed by ribonucleoside-triphosphate reductase (formate): RWV98_14495.
- XTP => Xanthosine 5'-phosphate. XTP + H2O <=> Xanthosine 5'-phosphate + Diphosphate (R02720, EC 3.6.1.66). Catalysed by XTP/dITP diphosphohydrolase: rdgB (RWV98_11510).
- dITP => 2'-Deoxyinosine 5'-phosphate. dITP + H2O <=> 2'-Deoxyinosine 5'-phosphate + Diphosphate (R03531, EC 3.6.1.66). Catalysed by XTP/dITP diphosphohydrolase: rdgB.
- 2'-Deoxyinosine 5'-phosphate => Deoxyinosine. 2'-Deoxyinosine 5'-phosphate + H2O <=> Deoxyinosine + Orthophosphate (R12958, EC 3.1.3.5). Catalysed by 5'-nucleotidase: RWV98_02415.
- Deoxyinosine <=> Hypoxanthine. Deoxyinosine + Orthophosphate <=> Hypoxanthine + 2-Deoxy-D-ribose 1-phosphate (R02748, EC 2.4.2.1). Catalysed by purine-nucleoside phosphorylase: RWV98_12130.
- dAMP <=> dADP. ATP + dAMP <=> ADP + dADP (R01547, EC 2.7.4.3). Catalysed by adenylate kinase: RWV98_03355.
- dAMP => Deoxyadenosine. dAMP + H2O <=> Deoxyadenosine + Orthophosphate (R02088, EC 3.1.3.5). Catalysed by 5'-nucleotidase: RWV98_02415.
- Deoxyadenosine <=> Adenine. Deoxyadenosine + Orthophosphate <=> Adenine + 2-Deoxy-D-ribose 1-phosphate (R02557, EC 2.4.2.1). Catalysed by purine-nucleoside phosphorylase: RWV98_12130.

This pathway is Nucleotide metabolism - Agathobaculum sp. NTUH-O15-33.
KEGG pathway agat01232
Class: Pathway map
